M_Bacteroides_thetaiotaomicron_VPI_5482 (IdunBurgos/SteadierCom-Case-Studies): Citric Acid Cycle
Organism: Bacteroides thetaiotaomicron
12 reactions and 13 genes.
The model file names no subsystems; reactions are grouped by the subsystem or pathway that their identifiers have in BiGG, VMH, KEGG or MetaCyc, so a group may be only a fragment of its pathway.

- Citrate <-> cis-Aconitate + H2O in the cytoplasm. aconitase (half-reaction A, Citrate hydro-lyase) (EC 4.2.1.3), encoded by 6666666.58896.peg.2228.
- cis-Aconitate + H2O <-> Isocitrate in the cytoplasm. aconitase (half-reaction B, Isocitrate hydro-lyase) (EC 4.2.1.3), encoded by 6666666.58896.peg.2228.
- Isocitrate + NADP+ -> 2-Oxoglutarate + CO2 + NADPH in the cytoplasm. Isocitrate Dehydrogenase (NADP) (EC 1.1.1.42), encoded by 226186.12.2132_7.peg.
- Citrate + CoA + H+ <-> Acetyl-CoA + H2O + Oxaloacetate in the cytoplasm. Oxaloacetate synthase, reversible (EC 2.3.3.1, 2.3.3.3, 4.1.3.7), encoded by 226186.12.2131.peg.
- L-malate + NAD+ <-> H+ + NADH + Oxaloacetate in the cytoplasm. Malate Dehydrogenase (EC 1.1.1.299, 1.1.1.37), encoded by 226186.12.2563_38.peg or 226186.12.3976_38.peg.
- ATP + Oxaloacetate <-> ADP + CO2 + Phosphoenolpyruvate in the cytoplasm. phosphoenolpyruvate carboxykinase (EC 4.1.1.49), encoded by 6666666.58896.peg.2981.
- Fumarate + Menaquinol 8 -> Menaquinone 8 + Succinate in the cytoplasm. fumarate reductase (EC 1.3.99.1), encoded by 226186.12.3111_25_32.peg or 226186.12.3112_22.peg or 226186.12.3113_23.peg.
- Menaquinone 8 + Succinate -> Fumarate + Menaquinol 8 in the cytoplasm. succinate dehydrogenase (irreversible) (menaquinone8), encoded by 226186.12.3111_25_32.peg.
- 2-Demethylmenaquinol 8 + Fumarate -> 2-Demethylmenaquinone 8 + Succinate in the cytoplasm. fumarate reductase (EC 1.3.99.1), encoded by 226186.12.3111_25_32.peg or 226186.12.3112_22.peg or 226186.12.3113_23.peg.
- FAD + Succinate -> FADH2 + Fumarate in the cytoplasm. succinate dehydrogenase, no gene assigned.
- Fumarate + H2O <-> L-malate in the cytoplasm. Fumarase (EC 4.2.1.2), encoded by 226186.12.2321_34.peg or 226186.12.2803_36.peg.
- ATP + CoA + Succinate <-> ADP + phosphate + Succinyl-CoA in the cytoplasm. succinyl-CoA synthetase (ADP-forming) (EC 6.2.1.5), encoded by 226186.12.805_20.peg or 226186.12.806_21.peg.